One subsystem of blankName (saracardoso/Metabolic_Models), a genome-scale metabolic model of Homo sapiens: 6 reactions and 3 genes.

1. MAR08744
   H2O + thiamin-PP → H+ + Pi + thiamin-P  (mitochondria)
   Genes: NTPCR Closed in the default model.

2. MAR04204, EC 2.7.6.2
   ATP + thiamin → AMP + H+ + thiamin-PP  (cytosol)
   Genes: TPK1

3. MAR04206, EC 2.7.6.2
   ATP + thiamin-PP → ADP + thiamin-PPP  (cytosol)
   Genes: TPK1 Closed in the default model.

4. MAR04207, EC 3.6.1.28
   H2O + thiamin-PPP → H+ + Pi + thiamin-PP  (cytosol)
   Genes: THTPA Closed in the default model.

5. MAR04208, EC 3.6.1.15
   H2O + thiamin-PP → H+ + Pi + thiamin-P  (cytosol)
   Genes: NTPCR Closed in the default model.

6. MAR08748
   H2O + thiamin-P → Pi + thiamin  (cytosol) Closed in the default model.

Genes: TPK1, THTPA, NTPCR

Subsystem: Thiamine metabolism